One subsystem of Arnold2014_WT_Cntl_Loopless_tpt2 (HAHerrmann/FluxSamplingCol0Fum2), a genome-scale metabolic model of Arabidopsis thaliana: 10 reactions and 12 genes.

1. ATase_h, EC 2.4.2.14
   5-Phosphoribosyl 1-pyrophosphate + Glutamine + H2O, water → Diphosphate, Pyrophosphate + 5-Phospho-beta-D-ribosylamine + Glutamate + H+, proton  (chloroplast)
   Genes: ASE1 or ASE2 or ASE3 Closed in the default model.

2. Adenylo-SCA lyase, EC 4.3.2.2
   1-(5-Phosphoribosyl)-4-(N-succino-carboxamide)-5-aminoimidazole + H+, proton → Fumarate + 5-Amino-1-(5-Phospho-D-ribosyl)imidazole-4-carboxamide  (chloroplast)
   Genes: AT4G18440 or AT1G36280 Closed in the default model.

3. AICAR formyltransferase, EC 2.1.2.3
   10-Formyltetrahydrofolate + 5-Amino-1-(5-Phospho-D-ribosyl)imidazole-4-carboxamide → 2 H+, proton + 5-phosphoribosyl-5-formamido-4-imidazole carboxamide + 5,6,7,8-Tetrahydrofolate  (chloroplast)
   Genes: AT2G35040 Closed in the default model.

4. IMP cyclohydrolase, EC 3.5.4.10
   5-phosphoribosyl-5-formamido-4-imidazole carboxamide → Inosine 5-phosphate + H2O, water  (chloroplast)
   Genes: AT2G35040 Closed in the default model.

5. FGAM synthase, EC 6.3.5.3
   Glutamine + 5-Phospho-D-ribosyl-N-formylglycineamide + H2O, water + ATP → 2 H+, proton + 5-Phospho-D-ribosyl-N-formylglycineamidine + ADP + Glutamate + Orthophosphate  (chloroplast)
   Genes: PUR4 Closed in the default model.

6. FGAM cyclo-ligase, EC 6.3.3.1
   5-Phospho-D-ribosyl-N-formylglycineamidine + ATP → H+, proton + 5-Aminoimidazole ribonucleotide + ADP + Orthophosphate  (chloroplast)
   Genes: PUR5 Closed in the default model.

7. AIR carboxylase, EC 4.1.1.21
   5-Aminoimidazole ribonucleotide + CO2, carbon dioxide → H+, proton + 4-Carboxyaminoimidazole ribonucleotide  (chloroplast)
   Genes: AT2G37690 Closed in the default model.

8. SAICAR synthase, EC 6.3.2.6
   Aspartate + 4-Carboxyaminoimidazole ribonucleotide + ATP → 1-(5-Phosphoribosyl)-4-(N-succino-carboxamide)-5-aminoimidazole + ADP + Orthophosphate + H+, proton  (chloroplast)
   Genes: PUR7 Closed in the default model.

9. PRA-Gly ligase, EC 6.3.4.13
   5-Phospho-beta-D-ribosylamine + Glycine + ATP → H+, proton + 5-Phospho-D-ribosylglycineamide + ADP + Orthophosphate  (chloroplast)
   Genes: PUR2

10. GAR formyltransferase, EC 2.1.2.2
   10-Formyltetrahydrofolate + 5-Phospho-D-ribosylglycineamide → 2 H+, proton + 5-Phospho-D-ribosyl-N-formylglycineamide + 5,6,7,8-Tetrahydrofolate  (chloroplast)
   Genes: AT1G31220

Genes: ASE1, ASE2, ASE3, PUR2, AT1G31220, PUR4, PUR5, AT2G37690, PUR7, AT4G18440, AT1G36280, AT2G35040

Subsystem: IMP synthesis